Pathway: Methane metabolism - Curtobacterium sp. C1
KEGG pathway curz00680
Organism: Curtobacterium sp. C1 (Prokaryotes > Bacteria > Actinomycetota > Curtobacterium)
Projected from a reference pathway through KEGG orthologs, so not all of it need apply to this organism.
Only part of this genome's gene assignments is listed here.
Class: Metabolism > Energy metabolism

Methane is metabolized principally by methanotrophs and methanogens in the global carbon cycle. Methanotrophs consume methane as the only source of carbon, while methanogens produce methane as a metabolic byproduct. Methylotrophs, which are microorganisms that can obtain energy for growth by oxidizing one-carbon compounds, such as methanol and methane, are situated between methanotrophs and methanogens. Methanogens can obtain energy for growth by converting a limited number of substrates to methane under anaerobic conditions. Three types of methanogenic pathways are known: CO2 to methane, methanol to methane, and acetate to methane. Methanogens use 2-mercaptoethanesulfonate (CoM; coenzyme M) as the terminal methyl carrier in methanogenesis and have four enzymes for CoM biosynthesis. Coenzyme B-Coenzyme M heterodisulfide reductase (Hdr), requiring for the final reaction steps of methanogenic pathway, is divided into two types: cytoplasmic HdrABC in most methanogens and membrane-bound HdrED in Methanosarcina species. In methanotrophs and methyltrophs methane is oxidized to form formaldehyde, which is at the diverging point for further oxidation to CO2 for energy source and assimilation for biosynthesis. There are three pathways that convert formaldehyde to C2 or C3 compounds: serine pathway, ribulose monophosphate pathway, and xylulose monophosphate pathway. The first two pathways are found in prokaryotes and the third is found in yeast. As a special case of methylotrophs, various amines can be used as carbon sources in trimethylamine metabolism.

Serine biosynthesis, glycerate-3P => serine (module M00020, complete in this genome)
(1) 3-Phospho-D-glycerate => 3-Phosphonooxypyruvate. 3-Phospho-D-glycerate + NAD+ <=> 3-Phosphonooxypyruvate + NADH + H+ (R01513, EC 1.1.1.95). Catalysed by D-3-phosphoglycerate dehydrogenase / 2-oxoglutarate reductase: serA (LQK89_10365).
(2) 3-Phosphonooxypyruvate => O-Phospho-L-serine. O-Phospho-L-serine + 2-Oxoglutarate <=> 3-Phosphonooxypyruvate + L-Glutamate (R04173, EC 2.6.1.52). Catalysed by phosphoserine aminotransferase: serC (LQK89_14565).
(3) O-Phospho-L-serine => L-Serine. O-Phospho-L-serine + H2O <=> L-Serine + Orthophosphate (R00582, EC 3.1.3.3). Catalysed by phosphoserine phosphatase: serB (LQK89_08805).

Formaldehyde assimilation, ribulose monophosphate pathway (module M00345, complete in this genome)
(1) D-Ribulose 5-phosphate + Formaldehyde => D-arabino-Hex-3-ulose 6-phosphate. Reaction R05338.
(2) D-arabino-Hex-3-ulose 6-phosphate <=> D-Fructose 6-phosphate (R05339, EC 5.3.1.27). Catalysed by 6-phospho-3-hexuloisomerase: hxlB (LQK89_12885).
(3) D-Fructose 6-phosphate => D-Fructose 1,6-bisphosphate. ATP + D-Fructose 6-phosphate <=> ADP + D-Fructose 1,6-bisphosphate (R00756, EC 2.7.1.11). Catalysed by ATP-dependent phosphofructokinase / diphosphate-dependent phosphofructokinase: LQK89_00475.
(4) D-Fructose 1,6-bisphosphate <=> D-Glyceraldehyde 3-phosphate. D-Fructose 1,6-bisphosphate <=> Glycerone phosphate + D-Glyceraldehyde 3-phosphate (R01068, EC 4.1.2.13). Catalysed by fructose-bisphosphate aldolase, class II: fbaA (LQK89_04070).

Further reactions
* 2-Phospho-D-glycerate <=> Phosphoenolpyruvate. 2-Phospho-D-glycerate <=> Phosphoenolpyruvate + H2O (R00658, EC 4.2.1.11). Catalysed by enolase 1/2/3: eno (LQK89_03930).
* Acetyl phosphate <=> Acetyl-CoA. Acetyl-CoA + Orthophosphate <=> CoA + Acetyl phosphate (R00230, EC 2.3.1.8). Catalysed by phosphate acetyltransferase: pta (LQK89_11220).
* D-Fructose 1,6-bisphosphate => D-Fructose 6-phosphate. D-Fructose 1,6-bisphosphate + H2O <=> D-Fructose 6-phosphate + Orthophosphate (R00762, EC 3.1.3.11). Catalysed by fructose-1,6-bisphosphatase II: glpX (LQK89_04075).
* Formaldehyde => Formate. Formaldehyde + NAD+ + H2O <=> Formate + NADH + H+ (R00604, EC 1.2.1.46). Catalysed by glutathione-independent formaldehyde dehydrogenase: fdhA (LQK89_13225).

Modules complete in this genome
* Serine biosynthesis, glycerate-3P => serine (M00020)
* Formaldehyde assimilation, ribulose monophosphate pathway (M00345)
